Glycolysis / Gluconeogenesis - Rhizobium sp. ACO-34A
KEGG pathway rhia00010
Organism: Rhizobium sp. ACO-34A (Prokaryotes > Bacteria > Alphaproteobacteria > Rhizobium)
The steps and any description are KEGG's general ones. This genome's genes are matched to them by orthology.
Only part of this genome's gene assignments is listed here.
Class: Metabolism > Carbohydrate metabolism

[Pyruvate oxidation, pyruvate => acetyl-CoA (module M00307, complete in this genome)]
1) Pyruvate + Thiamin diphosphate => 2-(alpha-Hydroxyethyl)thiamine diphosphate. Pyruvate + Thiamin diphosphate <=> 2-(alpha-Hydroxyethyl)thiamine diphosphate + CO2 (R00014, EC 1.2.4.1). Catalysed by pyruvate dehydrogenase E1 component subunit alpha: ACO34A_10805; pyruvate dehydrogenase E1 component subunit beta: ACO34A_10810, ACO34A_19480.
2) 2-(alpha-Hydroxyethyl)thiamine diphosphate + Enzyme N6-(lipoyl)lysine <=> [Dihydrolipoyllysine-residue acetyltransferase] S-acetyldihydrolipoyllysine + Thiamin diphosphate (R03270, EC 1.2.4.1). Catalysed by pyruvate dehydrogenase E1 component subunit alpha: ACO34A_10805; pyruvate dehydrogenase E1 component subunit beta: ACO34A_10810, ACO34A_19480.
3) [Dihydrolipoyllysine-residue acetyltransferase] S-acetyldihydrolipoyllysine <=> Acetyl-CoA + Enzyme N6-(dihydrolipoyl)lysine. Acetyl-CoA + Enzyme N6-(dihydrolipoyl)lysine <=> CoA + [Dihydrolipoyllysine-residue acetyltransferase] S-acetyldihydrolipoyllysine (R02569, EC 2.3.1.12). Catalysed by pyruvate dehydrogenase E2 component (dihydrolipoyllysine-residue acetyltransferase): ACO34A_26425, ACO34A_26950.
  Alternative to steps 1-3: Pyruvate => Acetyl-CoA. Pyruvate + CoA + NAD+ <=> Acetyl-CoA + CO2 + NADH + H+ (R00209, EC 1.2.1.104). Catalysed by pyruvate dehydrogenase E1 component subunit alpha: ACO34A_10805; pyruvate dehydrogenase E1 component subunit beta: ACO34A_10810, ACO34A_19480; dihydrolipoyl dehydrogenase: ACO34A_10835, ACO34A_21170; pyruvate dehydrogenase E2 component (dihydrolipoyllysine-residue acetyltransferase): ACO34A_26425, ACO34A_26950.
4) Enzyme N6-(dihydrolipoyl)lysine <=> Enzyme N6-(lipoyl)lysine. Enzyme N6-(dihydrolipoyl)lysine + NAD+ <=> Enzyme N6-(lipoyl)lysine + NADH + H+ (R07618, EC 1.8.1.4). Catalysed by dihydrolipoyl dehydrogenase: ACO34A_10835, ACO34A_21170.

[Further reactions]
  Oxaloacetate => Phosphoenolpyruvate. ATP + Oxaloacetate <=> ADP + Phosphoenolpyruvate + CO2 (R00341, EC 4.1.1.49). Catalysed by phosphoenolpyruvate carboxykinase (ATP): ACO34A_00170.
  Ethanol <=> Acetaldehyde. Ethanol + NAD+ <=> Acetaldehyde + NADH + H+ (R00754, EC 1.1.1.1). Catalysed by S-(hydroxymethyl)glutathione dehydrogenase / alcohol dehydrogenase: ACO34A_18375; alcohol dehydrogenase, propanol-preferring: ACO34A_05145.
  D-Glucose 1-phosphate <=> alpha-D-Glucose 6-phosphate (R00959, EC 5.4.2.2). Catalysed by phosphoglucomutase: ACO34A_16980.

[Modules complete in this genome]
  Gluconeogenesis, oxaloacetate => fructose-6P (M00003)
  Pyruvate oxidation, pyruvate => acetyl-CoA (M00307)
